Pichia pastoris GEM model (genmnz/ashry): Inositol phosphate Metabolism
Organism: Komagataella pastoris
36 reactions.

- ATP + 1D-myo-Inositol 1,4,5-trisphosphate => ADP + H+ + 1D-myo-Inositol 1,4,5,6-tetrakisphosphate in the nucleus. inositol-1,4,5-triphosphate 6-kinase, nucleus (EC 2.7.1.151), no gene assigned.
- ATP + 1D-myo-Inositol 1,4,5,6-tetrakisphosphate => ADP + H+ + 1D-myo-Inositol 1,3,4,5,6-pentakisphosphate in the nucleus. inositol-1,4,5,6- tetrakisphosphate 3-kinase, nucleus (EC 2.7.1.151), no gene assigned.
- ATP + 1D-myo-Inositol 1,3,4,5,6-pentakisphosphate => ADP + H+ + myo-Inositol hexakisphosphate in the nucleus. inositol-1,3,4,5,6-pentakisphosphate 2-kinase, nuclear, no gene assigned.
- ATP + 1D-myo-Inositol 1,4,5-trisphosphate => ADP + H+ + 1D-myo-Inositol 1,3,4,5-tetrakisphosphate in the nucleus. inositol-1,4,5-trisphosphate 3-kinase, nucleus (EC 2.7.1.127), no gene assigned.
- H2O + 1-Phosphatidyl-1D-myo-inositol 3,5-bisphosphate => Phosphate + 1-Phosphatidyl-1D-myo-inositol 3-phosphate in the cytosol. 1-phosphatidylinositol-3,5-bisphosphate 5-phosphatase, yeast-specific, no gene assigned.
- ATP + 1-Phosphatidyl-1D-myo-inositol 3-phosphate => H+ + ADP + phosphatidyl-1D-myo-inositol 3,4-bisphosphate, yeast-specific in the cytosol. phosphatidylinositol-3-phosphate 4-kinase, yeast-specific, no gene assigned.
- H2O + phosphatidyl-1D-myo-inositol 3,4-bisphosphate, yeast-specific => Phosphate + 1-Phosphatidyl-1D-myo-inositol 3-phosphate in the cytosol. 1-phosphatidylinositol-3,5-bisphosphate 5-phosphatase, yeast-specific, no gene assigned.
- H2O + 1-Phosphatidyl-1D-myo-inositol 3-phosphate => Phosphate + phosphatidyl-1D-myo-inositol, yeast-specific in the cytosol. inositol-1,3-bisphosphate 3-phosphatase (EC 3.1.3.64), no gene assigned.
- UDP-N-acetyl-D-glucosamine + phosphatidyl-1D-myo-inositol, yeast-specific <=> H+ + UDP + N-Acetyl-D-glucosaminylphosphatidylinositol in the cytosol. phosphatidylinositol N-acetylglucosaminyltransferase (EC 2.4.1.198), no gene assigned.
- H2O + phosphatidyl-1D-myo-inositol, yeast-specific => H+ + 1D-myo-Inositol 1-phosphate + 1,2-Diacylglycerol, yeast-specific in the cytosol. phosphatidylinositol phospholipase C (EC 4.6.1.13), no gene assigned.
- ATP + phosphatidyl-1D-myo-inositol, yeast-specific => ADP + H+ + 1-Phosphatidyl-1D-myo-inositol 4-phosphate in the nucleus. phosphatidylinositol 4-kinase, nuclear, yeast-specifc, no gene assigned.
- H2O + 1-Phosphatidyl-1D-myo-inositol 4-phosphate => Phosphate + phosphatidyl-1D-myo-inositol, yeast-specific in the cytosol. phosphatidylinositol-4-phosphate 4-phosphatase (EC 3.1.3.36), no gene assigned.
- alpha-D-Glucose 6-phosphate => 1D-myo-Inositol 3-phosphate in the cytosol. 1D-myo-inositol-3-phosphate lyase (isomerizing) (EC 5.5.1.4), no gene assigned.
- H2O + 1D-myo-Inositol 3-phosphate => Phosphate + myo-Inositol in the cytosol. myo-inositol 3-phosphatase (EC 3.1.3.25), no gene assigned.
- H2O + myo-Inositol 4-phosphate <=> Phosphate + myo-Inositol in the cytosol. myo-inositol 4-phosphatase (EC 3.1.3.25), no gene assigned.
- ATP + myo-Inositol => H+ + ADP + 1D-myo-Inositol 1-phosphate in the cytosol. ATP:myo-inositol 1-phosphotransferase (EC 2.7.1.64), no gene assigned.
- H2O + 1-diphosinositol pentakisphosphate => 2 H+ + Phosphate + myo-Inositol hexakisphosphate in the cytosol. 1-diphosphoinositol-2,3,4,5,6-pentakisphosphate diphosphohydrolase, no gene assigned.
- H+ + ATP + myo-Inositol hexakisphosphate => ADP + 1-diphosinositol pentakisphosphate in the cytosol. 1-diphosphoinositol-2,3,4,5,6-pentakisphosphate synthase, no gene assigned.
- ATP + 1-diphosinositol pentakisphosphate => ADP + 1,5-bis(diphospho)-1D-myo-inositol 2,3,4,6-tetrakisphosphate in the cytosol. 1-diphosphoinositol-2,3,4,5,6-pentakisphosphate kinase (1,5-bis(diphospho)inositol-2,3,4,6-tetrakisphosphate forming), no gene assigned.
- H2O + 1,5-bis(diphospho)-1D-myo-inositol 2,3,4,6-tetrakisphosphate => H+ + Phosphate + 1-diphosinositol pentakisphosphate in the cytosol. 1,5-bis(diphospho)inositol-2,3,4,6-tetrakisphosphate hydrolase to 1-diphosphoinositol-2,3,4,5,6-pentakisphosphate, no gene assigned.
- H2O + 1,5-bis(diphospho)-1D-myo-inositol 2,3,4,6-tetrakisphosphate => H+ + Phosphate + 5-Diphosphoinositol pentakisphosphate in the cytosol. 1,5-bis(diphospho)inositol-2,3,4,6-tetrakisphosphate hydrolase (5-diphosphoinositol-1,2,3,4,6-pentakisphosphate forming), no gene assigned.
- ATP + 5-Diphosphoinositol pentakisphosphate => ADP + 1,5-bis(diphospho)-1D-myo-inositol 2,3,4,6-tetrakisphosphate in the cytosol. 5-diphosphoinositol-1,2,3,4,6-pentakisphosphate kinase (1,5-bis(diphospho)inositol-2,3,4,6-tetrakisphosphate forming), no gene assigned.
- ATP + 5-Diphosphoinositol pentakisphosphate => ADP + 3,5-bisdiphosphoinositol-1D-myo-inositol 2,3,4,6-tetrakisphosphate in the cytosol. 5-diphosphoinositol-1,2,3,4,6-pentakisphosphate kinase (3,5-bis(diphospho)inositol-1,2,4,6-tetrakisphosphate forming), no gene assigned.
- H2O + 3,5-bisdiphosphoinositol-1D-myo-inositol 2,3,4,6-tetrakisphosphate => H+ + Phosphate + 5-diphospho-1D-myo-inositol pentakisphosphate in the cytosol. 3,5-bis(diphospho)inositol-1,2,4,6-tetrakisphosphate hydrolase (3-diphosphoinositol-1,2,4,5,6-pentakisphosphate forming), no gene assigned.
- H2O + 5-diphospho-1D-myo-inositol pentakisphosphate => 2 H+ + Phosphate + myo-Inositol hexakisphosphate in the cytosol. 3-diphosphoinositol-2,3,4,5,6-pentakisphosphate diphosphohydrolase, no gene assigned.
- H+ + ATP + myo-Inositol hexakisphosphate => ADP + 5-diphospho-1D-myo-inositol pentakisphosphate in the cytosol. 3-diphosphoinositol-2,3,4,5,6-pentakisphosphate synthase, no gene assigned.
- ATP + 5-diphospho-1D-myo-inositol pentakisphosphate => ADP + 3,5-bisdiphosphoinositol-1D-myo-inositol 2,3,4,6-tetrakisphosphate in the cytosol. 3-diphosphoinositol-1,2,4,5,6-pentakisphosphate kinase (3,5-bis(diphospho)inositol-1,2,4,6-tetrakisphosphate forming), no gene assigned.
- H2O + 3,5-bisdiphosphoinositol-1D-myo-inositol 2,3,4,6-tetrakisphosphate => H+ + Phosphate + 5-Diphosphoinositol pentakisphosphate in the cytosol. 3,5-bis(diphospho)inositol-1,2,4,6-tetrakisphosphate hydrolase (5-diphosphoinositol-1,2,3,4,6-pentakisphosphate forming), no gene assigned.
- H2O + 5-Diphosphoinositol pentakisphosphate => 2 H+ + Phosphate + myo-Inositol hexakisphosphate in the cytosol. 5-diphosphoinositol-1,2,3,4,6-pentakisphosphate diphosphohydrolase (EC 3.6.1.52), no gene assigned.
- H+ + ATP + myo-Inositol hexakisphosphate => ADP + 5-Diphosphoinositol pentakisphosphate in the cytosol. 5-diphosphoinositol-1,2,3,4,6-pentakisphosphate synthase (EC 2.7.4.21), no gene assigned.
- H2O + Diphosphoinositol tetrakisphosphate => H+ + Phosphate + 1D-myo-Inositol 1,3,4,5,6-pentakisphosphate in the cytosol. diphosphoinositol-1,3,4,6-tetrakisphosphate diphosphohydrolase, no gene assigned.
- ATP + 1D-myo-Inositol 1,3,4,5,6-pentakisphosphate => ADP + Diphosphoinositol tetrakisphosphate in the cytosol. diphosphoinositol-1,3,4,6-tetrakisphosphate synthase, no gene assigned.
- ATP + 1D-myo-Inositol 1,4,5-trisphosphate => H+ + ADP + 1D-myo-Inositol 1,4,5,6-tetrakisphosphate in the cytosol. ATP:1D-myo-inositol-1,4,5-trisphosphate 6-phosphotransferase (EC 2.7.1.151), no gene assigned.
- H2O + 1D-myo-Inositol 1,4,5,6-tetrakisphosphate => Phosphate + 1D-myo-Inositol 1,4,5-trisphosphate in the cytosol. 1D-myo-Inositol 1,4,5,6-tetrakisphosphate (EC 3.1.3.62), no gene assigned.
- H2O + 1D-myo-Inositol 1,4,5-trisphosphate => Phosphate + 1D-myo-Inositol 1,4-bisphosphate in the cytosol. inositol-1,4,5-trisphosphate 5-phosphatase (EC 3.1.3.56), no gene assigned.
- H2O + 1D-myo-Inositol 1,4-bisphosphate <=> Phosphate + myo-Inositol 4-phosphate in the cytosol. inositol-1,4-bisphosphate 1-phosphatase (EC 3.1.3.57), no gene assigned.